Limonene and pinene degradation - Bradyrhizobium sp. SK17
KEGG pathway brk00903
Organism: Bradyrhizobium sp. SK17 (Prokaryotes > Bacteria > Alphaproteobacteria > Bradyrhizobium)
Derived from the reference map by orthology, which does not show that the pathway is active here.
Class: Metabolism > Metabolism of terpenoids and polyketides

Reactions
- Perillyl aldehyde => Perillic acid. Perillyl aldehyde + H2O + NAD+ <=> Perillic acid + NADH + H+ (R06366, EC 1.2.1.3). Catalysed by aldehyde dehydrogenase (NAD+): CWS35_00735, CWS35_17270, CWS35_17355, CWS35_29170.
- (R)-Limonene => Limonene-1,2-epoxide. (R)-Limonene + NADH + Oxygen + H+ <=> Limonene-1,2-epoxide + NAD+ + H2O (R06398, EC 1.14.13.107). Catalysed by limonene 1,2-monooxygenase: CWS35_04745.
- (S)-Limonene => (4S)-Limonene-1,2-epoxide. (S)-Limonene + NADH + H+ + Oxygen <=> (4S)-Limonene-1,2-epoxide + NAD+ + H2O (R09385, EC 1.14.13.107). Catalysed by limonene 1,2-monooxygenase: CWS35_04745.
- (S)-Limonene => (4S)-Limonene-1,2-epoxide. (S)-Limonene + NADPH + Oxygen + H+ <=> (4S)-Limonene-1,2-epoxide + NADP+ + H2O (R09389, EC 1.14.13.107). Catalysed by limonene 1,2-monooxygenase: CWS35_04745.
- (R)-Limonene => Limonene-1,2-epoxide. (R)-Limonene + NADPH + Oxygen + H+ <=> Limonene-1,2-epoxide + NADP+ + H2O (R09393, EC 1.14.13.107). Catalysed by limonene 1,2-monooxygenase: CWS35_04745.
